Fatty acid activation (endoplasmic reticular) in Homo sapiens
Subsystem of model (SysBioChalmers/EnzymeConstrained_humanModels), a genome-scale metabolic model of Homo sapiens. It holds 55 reactions and 5 genes.

1. Long-Chain-Fatty-Acid Coenzyme A Ligase (HMR_2942), EC 6.2.1.3
   AMP + lauroyl-CoA + PPi <-> ATP + CoA + lauric acid  (endoplasmic reticulum)
   Genes: ACSL4 or ACSL3 or ACSL1 or ACSL5

2. Long-Chain-Fatty-Acid Coenzyme A Ligase (HMR_2943), EC 6.2.1.3
   AMP + PPi + tridecanoyl-CoA <-> ATP + CoA + tridecylic acid  (endoplasmic reticulum)
   Genes: ACSL4 or ACSL3 or ACSL1 or ACSL5

3. Long-Chain-Fatty-Acid Coenzyme A Ligase (HMR_2944), EC 6.2.1.3
   AMP + myristoyl-CoA + PPi <-> ATP + CoA + myristic acid  (endoplasmic reticulum)
   Genes: ACSL4 or ACSL3 or ACSL1 or ACSL5

4. Long-Chain-Fatty-Acid Coenzyme A Ligase (HMR_2945), EC 6.2.1.3
   5-tetradecenoyl-CoA + AMP + PPi <-> ATP + CoA + physeteric acid  (endoplasmic reticulum)
   Genes: ACSL4 or ACSL3 or ACSL1 or ACSL5

5. Long-Chain-Fatty-Acid Coenzyme A Ligase (HMR_2946), EC 6.2.1.3
   (9E)-tetradecenoic acid + ATP + CoA <-> (9E)-tetradecenoyl-CoA + AMP + PPi  (endoplasmic reticulum)
   Genes: ACSL4 or ACSL3 or ACSL1 or ACSL5

6. Long-Chain-Fatty-Acid Coenzyme A Ligase (HMR_2947), EC 6.2.1.3
   (7Z)-tetradecenoic acid + ATP + CoA <-> (7Z)-tetradecenoyl-CoA + AMP + PPi  (endoplasmic reticulum)
   Genes: ACSL4 or ACSL3 or ACSL1 or ACSL5

7. Long-Chain-Fatty-Acid Coenzyme A Ligase (HMR_2948), EC 6.2.1.3
   AMP + pentadecanoyl-CoA + PPi <-> ATP + CoA + pentadecylic acid  (endoplasmic reticulum)
   Genes: ACSL4 or ACSL3 or ACSL1 or ACSL5

8. HMR_2949, EC 6.2.1.3
   AMP + palmitoyl-CoA + PPi <-> ATP + CoA + palmitate  (endoplasmic reticulum)
   Genes: ACSL4 or ACSL3 or ACSL1 or ACSL5
   Evidence: PMID 8584017, 10548543, 17379924, 17681178

9. Long-Chain-Fatty-Acid Coenzyme A Ligase (HMR_2951), EC 6.2.1.3
   7-hexadecenoyl-CoA + AMP + PPi <-> 7-palmitoleic acid + ATP + CoA  (endoplasmic reticulum)
   Genes: ACSL4 or ACSL3 or ACSL1 or ACSL5

10. HMR_2952, EC 6.2.1.3
   AMP + palmitoleoyl-CoA + PPi <-> ATP + CoA + palmitolate  (endoplasmic reticulum)
   Genes: ACSL4 or ACSL3 or ACSL1 or ACSL5
   Evidence: PMID 8584017, 9784915, 10479480

11. Long-Chain-Fatty-Acid Coenzyme A Ligase (HMR_2954), EC 6.2.1.3
   AMP + heptadecanoyl-CoA + PPi <-> ATP + CoA + margaric acid  (endoplasmic reticulum)
   Genes: ACSL4 or ACSL3 or ACSL1 or ACSL5

12. Long-Chain-Fatty-Acid Coenzyme A Ligase (HMR_2955), EC 6.2.1.3
   (10Z)-heptadecenoic acid + ATP + CoA <-> (10Z)-heptadecenoyl-CoA + AMP + PPi  (endoplasmic reticulum)
   Genes: ACSL4 or ACSL3 or ACSL1 or ACSL5

13. Long-Chain-Fatty-Acid Coenzyme A Ligase (HMR_2956), EC 6.2.1.3
   9-heptadecenoyl-CoA + AMP + PPi <-> 9-heptadecylenic acid + ATP + CoA  (endoplasmic reticulum)
   Genes: ACSL4 or ACSL3 or ACSL1 or ACSL5

14. Long-Chain-Fatty-Acid Coenzyme A Ligase (HMR_2957), EC 6.2.1.3
   AMP + PPi + stearoyl-CoA <-> ATP + CoA + stearate  (endoplasmic reticulum)
   Genes: ACSL4 or ACOT2 or ACSL3 or ACSL1 or ACSL5
   Evidence: PMID 8584017

15. HMR_2959, EC 6.2.1.3
   ATP + CoA + oleate -> AMP + oleoyl-CoA + PPi  (endoplasmic reticulum)
   Genes: ACSL4 or ACSL3 or ACSL1 or ACSL5
   Evidence: PMID 8584017

16. Long-Chain-Fatty-Acid Coenzyme A Ligase (HMR_2961), EC 6.2.1.3
   (9E)-octadecenoyl-CoA + AMP + PPi <-> ATP + CoA + elaidate  (endoplasmic reticulum)
   Genes: ACSL4 or ACSL3 or ACSL1 or ACSL5

17. Long-Chain-Fatty-Acid Coenzyme A Ligase (HMR_2962), EC 6.2.1.3
   (13Z)-octadecenoic acid + ATP + CoA <-> (13Z)-octadecenoyl-CoA + AMP + PPi  (endoplasmic reticulum)
   Genes: ACSL4 or ACSL3 or ACSL1 or ACSL5

18. Long-Chain-Fatty-Acid Coenzyme A Ligase (HMR_2963), EC 6.2.1.3
   AMP + cis-vaccenoyl-CoA + PPi <-> ATP + cis-vaccenic acid + CoA  (endoplasmic reticulum)
   Genes: ACSL4 or ACSL3 or ACSL1 or ACSL5

19. Long-Chain-Fatty-Acid Coenzyme A Ligase (HMR_2964), EC 6.2.1.3
   (6Z,9Z)-octadecadienoic acid + ATP + CoA <-> (6Z,9Z)-octadecadienoyl-CoA + AMP + PPi  (endoplasmic reticulum)
   Genes: ACSL4 or ACSL3 or ACSL1 or ACSL5

20. Long-Chain-Fatty-Acid Coenzyme A Ligase (HMR_2965), EC 6.2.1.3
   AMP + nonadecanoyl-CoA + PPi <-> ATP + CoA + nonadecylic acid  (endoplasmic reticulum)
   Genes: ACSL4 or ACSL3 or ACSL1 or ACSL5

21. Long-Chain-Fatty-Acid Coenzyme A Ligase (HMR_2966), EC 6.2.1.3
   AMP + eicosanoyl-CoA + PPi <-> ATP + CoA + eicosanoate  (endoplasmic reticulum)
   Genes: ACSL4 or ACSL3 or ACSL1 or ACSL5

22. Long-Chain-Fatty-Acid Coenzyme A Ligase (HMR_2967), EC 6.2.1.3
   (11Z)-eicosenoyl-CoA + AMP + PPi <-> ATP + cis-gondoic acid + CoA  (endoplasmic reticulum)
   Genes: ACSL4 or ACSL3 or ACSL1 or ACSL5

23. Long-Chain-Fatty-Acid Coenzyme A Ligase (HMR_2968), EC 6.2.1.3
   (13Z)-eicosenoic acid + ATP + CoA <-> (13Z)-eicosenoyl-CoA + AMP + PPi  (endoplasmic reticulum)
   Genes: ACSL4 or ACSL3 or ACSL1 or ACSL5

24. Long-Chain-Fatty-Acid Coenzyme A Ligase (HMR_2969), EC 6.2.1.3
   9-eicosenoic acid + ATP + CoA <-> 9-eicosenoyl-CoA + AMP + PPi  (endoplasmic reticulum)
   Genes: ACSL4 or ACSL3 or ACSL1 or ACSL5

25. Long-Chain-Fatty-Acid Coenzyme A Ligase (HMR_2970), EC 6.2.1.3
   (8Z,11Z)-eicosadienoyl-CoA + AMP + PPi <-> 8,11-eicosadienoic acid + ATP + CoA  (endoplasmic reticulum)
   Genes: ACSL4 or ACSL3 or ACSL1 or ACSL5

26. Long-Chain-Fatty-Acid Coenzyme A Ligase (HMR_2971), EC 6.2.1.3
   (5Z,8Z,11Z)-eicosatrienoyl-CoA + AMP + H+ + PPi <-> ATP + CoA + mead acid  (endoplasmic reticulum)
   Genes: ACSL4 or ACSL3 or ACSL1 or ACSL5

27. Long-Chain-Fatty-Acid Coenzyme A Ligase (HMR_2972), EC 6.2.1.3
   AMP + heneicosanoyl-CoA + PPi <-> ATP + CoA + henicosanoic acid  (endoplasmic reticulum)
   Genes: ACSL4 or ACSL3 or ACSL1 or ACSL5

28. Long-Chain-Fatty-Acid Coenzyme A Ligase (HMR_2973), EC 6.2.1.3
   AMP + docosanoyl-CoA + PPi <-> ATP + behenic acid + CoA  (endoplasmic reticulum)
   Genes: ACSL4 or ACSL3 or ACSL1 or ACSL5

29. Long-Chain-Fatty-Acid Coenzyme A Ligase (HMR_2974), EC 6.2.1.3
   (13Z)-docosenoyl-CoA + AMP + PPi <-> ATP + cis-erucic acid + CoA  (endoplasmic reticulum)
   Genes: ACSL4 or ACSL3 or ACSL1 or ACSL5

30. Long-Chain-Fatty-Acid Coenzyme A Ligase (HMR_2975), EC 6.2.1.3
   (11Z)-docosenoyl-CoA + AMP + PPi <-> ATP + cis-cetoleic acid + CoA  (endoplasmic reticulum)
   Genes: ACSL4 or ACSL3 or ACSL1 or ACSL5

31. Long-Chain-Fatty-Acid Coenzyme A Ligase (HMR_2976), EC 6.2.1.3
   AMP + PPi + tricosanoyl-CoA <-> ATP + CoA + tricosanoic acid  (endoplasmic reticulum)
   Genes: ACSL4 or ACSL3 or ACSL1 or ACSL5

32. Long-Chain-Fatty-Acid Coenzyme A Ligase (HMR_2977), EC 6.2.1.3
   AMP + PPi + tetracosanoyl-CoA <-> ATP + CoA + lignocerate  (endoplasmic reticulum)
   Genes: ACSL4 or ACSL3 or ACSL1 or ACSL5

33. Long-Chain-Fatty-Acid Coenzyme A Ligase (HMR_2978), EC 6.2.1.3
   (15Z)-tetracosenoyl-CoA + AMP + PPi <-> ATP + CoA + nervonic acid  (endoplasmic reticulum)
   Genes: ACSL4 or ACSL3 or ACSL1 or ACSL5

34. Long-Chain-Fatty-Acid Coenzyme A Ligase (HMR_2979), EC 6.2.1.3
   AMP + hexacosanoyl-CoA + PPi <-> ATP + cerotic acid + CoA  (endoplasmic reticulum)
   Genes: ACSL4 or ACSL3 or ACSL1 or ACSL5

35. Long-Chain-Fatty-Acid Coenzyme A Ligase (HMR_2980), EC 6.2.1.3
   AMP + hexacosenoyl-CoA + PPi <-> ATP + CoA + ximenic acid  (endoplasmic reticulum)
   Genes: ACSL4 or ACSL3 or ACSL1 or ACSL5

36. HMR_2981, EC 6.2.1.3
   AMP + linolenoyl-CoA + PPi <-> ATP + CoA + linolenate  (endoplasmic reticulum)
   Genes: ACSL4 or ACSL3 or ACSL1 or ACSL5

37. Long-Chain-Fatty-Acid Coenzyme A Ligase (HMR_2982), EC 6.2.1.3
   (6Z,9Z,12Z,15Z)-octadecatetraenoyl-CoA + AMP + PPi <-> ATP + CoA + stearidonic acid  (endoplasmic reticulum)
   Genes: ACSL4 or ACSL3 or ACSL1 or ACSL5

38. Long-Chain-Fatty-Acid Coenzyme A Ligase (HMR_2983), EC 6.2.1.3
   (8Z,11Z,14Z,17Z)-eicosatetraenoyl-CoA + AMP + PPi <-> ATP + CoA + omega-3-arachidonic acid  (endoplasmic reticulum)
   Genes: ACSL4 or ACSL3 or ACSL1 or ACSL5

39. HMR_2984, EC 6.2.1.3
   (5Z,8Z,11Z,14Z,17Z)-eicosapentaenoyl-CoA + AMP + PPi <-> ATP + CoA + EPA  (endoplasmic reticulum)
   Genes: ACSL4 or ACSL3 or ACSL1 or ACSL5
   Evidence: PMID 10479480, 9784915

40. Long-Chain-Fatty-Acid Coenzyme A Ligase (HMR_2985), EC 6.2.1.3
   (7Z,10Z,13Z,16Z,19Z)-docosapentaenoyl-CoA + AMP + PPi <-> ATP + CoA + DPA  (endoplasmic reticulum)
   Genes: ACSL4 or ACSL3 or ACSL1 or ACSL5

41. Long-Chain-Fatty-Acid Coenzyme A Ligase (HMR_2986), EC 6.2.1.3
   (9Z,12Z,15Z,18Z,21Z)-TPA + ATP + CoA <-> (9Z,12Z,15Z,18Z,21Z)-tetracosapentaenoyl-CoA + AMP + PPi  (endoplasmic reticulum)
   Genes: ACSL4 or ACSL3 or ACSL1 or ACSL5

42. HMR_2987, EC 6.2.1.3
   (6Z,9Z,12Z,15Z,18Z,21Z)-THA + ATP + CoA <-> (6Z,9Z,12Z,15Z,18Z,21Z)-tetracosahexaenoyl-CoA + AMP + PPi  (endoplasmic reticulum)
   Genes: ACSL4 or ACSL3 or ACSL1 or ACSL5
   Evidence: PMID 9784915

43. Long-Chain-Fatty-Acid Coenzyme A Ligase (HMR_2988), EC 6.2.1.3
   (4Z,7Z,10Z,13Z,16Z,19Z)-docosahexaenoyl-CoA + AMP + PPi <-> ATP + CoA + DHA  (endoplasmic reticulum)
   Genes: ACSL4 or ACSL3 or ACSL1 or ACSL5

44. Long-Chain-Fatty-Acid Coenzyme A Ligase (HMR_2989), EC 6.2.1.3
   (11Z,14Z,17Z)-eicosatrienoic acid + ATP + CoA <-> (11Z,14Z,17Z)-eicosatrienoyl-CoA + AMP + PPi  (endoplasmic reticulum)
   Genes: ACSL4 or ACSL3 or ACSL1 or ACSL5

45. Long-Chain-Fatty-Acid Coenzyme A Ligase (HMR_2990), EC 6.2.1.3
   13,16,19-docosatrienoic acid + ATP + CoA <-> 13,16,19-docosatrienoyl-CoA + AMP + PPi  (endoplasmic reticulum)
   Genes: ACSL4 or ACSL3 or ACSL1 or ACSL5

46. HMR_2991, EC 6.2.1.3
   AMP + linoleoyl-CoA + PPi <-> ATP + CoA + linoleate  (endoplasmic reticulum)
   Genes: ACSL4 or ACSL3 or ACSL1 or ACSL5
   Evidence: PMID 8584017

47. HMR_2992, EC 6.2.1.3
   AMP + gamma-linolenoyl-CoA + PPi <-> ATP + CoA + gamma-linolenate  (endoplasmic reticulum)
   Genes: ACSL4 or ACSL3 or ACSL1 or ACSL5
   Evidence: PMID 8584017

48. Long-Chain-Fatty-Acid Coenzyme A Ligase (HMR_2994), EC 6.2.1.3
   AMP + dihomo-gamma-linolenoyl-CoA + PPi <-> ATP + CoA + dihomo-gamma-linolenate  (endoplasmic reticulum)
   Genes: ACSL4 or ACSL3 or ACSL1 or ACSL5

49. HMR_2996, EC 6.2.1.3
   AMP + arachidonyl-CoA + PPi <-> arachidonate + ATP + CoA  (endoplasmic reticulum)
   Genes: ACSL4 or ACSL3 or ACSL1 or ACSL5
   Evidence: PMID 8584017, 12525535, 11889465

50. Long-Chain-Fatty-Acid Coenzyme A Ligase (HMR_2998), EC 6.2.1.3
   (7Z,10Z,13Z,16Z)-docosatetraenoyl-CoA + AMP + PPi <-> adrenic acid + ATP + CoA  (endoplasmic reticulum)
   Genes: ACSL4 or ACSL3 or ACSL1 or ACSL5

51. Long-Chain-Fatty-Acid Coenzyme A Ligase (HMR_2999), EC 6.2.1.3
   (9Z,12Z,15Z,18Z)-TTA + ATP + CoA <-> (9Z,12Z,15Z,18Z)-tetracosatetraenoyl-CoA + AMP + PPi  (endoplasmic reticulum)
   Genes: ACSL4 or ACSL3 or ACSL1 or ACSL5

52. HMR_3000, EC 6.2.1.3
   (6Z,9Z,12Z,15Z,18Z)-TPA + ATP + CoA <-> (6Z,9Z,12Z,15Z,18Z)-tetracosapentaenoyl-CoA + AMP + PPi  (endoplasmic reticulum)
   Genes: ACSL4 or ACSL3 or ACSL1 or ACSL5
   Evidence: PMID 10479480, 9784915

53. Long-Chain-Fatty-Acid Coenzyme A Ligase (HMR_3001), EC 6.2.1.3
   (4Z,7Z,10Z,13Z,16Z)-DPA + ATP + CoA <-> (4Z,7Z,10Z,13Z,16Z)-docosapentaenoyl-CoA + AMP + PPi  (endoplasmic reticulum)
   Genes: ACSL4 or ACSL3 or ACSL1 or ACSL5

54. Long-Chain-Fatty-Acid Coenzyme A Ligase (HMR_3002), EC 6.2.1.3
   (11Z,14Z)-eicosadienoic acid + ATP + CoA <-> (11Z,14Z)-eicosadienoyl-CoA + AMP + PPi  (endoplasmic reticulum)
   Genes: ACSL4 or ACSL3 or ACSL1 or ACSL5

55. Long-Chain-Fatty-Acid Coenzyme A Ligase (HMR_3003), EC 6.2.1.3
   (13Z,16Z)-docosadienoic acid + ATP + CoA <-> (13Z,16Z)-docosadienoyl-CoA + AMP + PPi  (endoplasmic reticulum)
   Genes: ACSL4 or ACSL3 or ACSL1 or ACSL5